Cardiolipin Biosynthesis CL(i-16:0/a-17:0/i-18:0/i-24:0) (PW578783)

Organism: Bos taurus
Category: Metabolic
Propagated by homology from PW375112

Reactions among these elements:
1. Dihydroxyacetone phosphate + NADH => Glycerol 3-phosphate + NAD; catalysed by Glycerol-3-phosphate dehydrogenase [NAD(+)], cytoplasmic (GPD1)

Proteins:
Glycerol-3-phosphate dehydrogenase [NAD(+)], cytoplasmic (GPD1, Q5EA88); Glycerol-3-phosphate dehydrogenase [NAD(+)], cytoplasmic (GPD1, Q2HJE6); Phosphatidate cytidylyltransferase 2 (CDS2, A0JNC1); CDP-diacylglycerol--glycerol-3-phosphate 3-phosphatidyltransferase, mitochondrial (PGS1, Q2KJ28); Glycerol-3-phosphate acyltransferase; 1-Acyl-sn-glycerol-3-phosphate acyltransferase epsilon; Phosphatidylglycerophosphatase and protein-tyrosine phosphatase 1; Cardiolipin synthase

Genes in the diagram:
GPAM, AGPAT4, PTPMT1, CRLS1

Metabolites:
Anteisoheptadecanoyl-CoA; CDP-DG(i-16:0/a-17:0); CDP-DG(i-18:0/i-24:0); Coenzyme A; Cytidine monophosphate; Cytidine triphosphate; Dihydroxyacetone phosphate; Glycerol 3-phosphate; Hydrogen Ion; Isohexadecanoyl-CoA; NAD; NADH; PG(16:0/16:0); Phosphate; Pyrophosphate; Water

Summary:
Cardiolipin (CL) is an important component of the inner mitochondrial membrane where it constitutes about 20% of the total lipid composition. It is essential for the optimal function of numerous enzymes that are involved in mitochondrial energy metabolism (Wikipedia). Cardiolipin biosynthesis occurs mainly in the mitochondria, but there also exists an alternative synthesis route for CDP-diacylglycerol that takes place in the endoplasmic reticulum. This second route may supplement this pathway. All membrane-localized enzymes are coloured dark green in the image. First, dihydroxyacetone phosphate (or glycerone phosphate) from glycolysis is used by the cytosolic enzyme glycerol-3-phosphate dehydrogenase [NAD(+)] to synthesize sn-glycerol 3-phosphate. Second, the mitochondrial outer membrane enzyme glycerol-3-phosphate acyltransferase esterifies an acyl-group to the sn-1 position of sn-glycerol 3-phosphate to form 1-acyl-sn-glycerol 3-phosphate (lysophosphatidic acid or LPA). Third, the enzyme 1-acyl-sn-glycerol-3-phosphate acyltransferase converts LPA into phosphatidic acid (PA or 1,2-diacyl-sn-glycerol 3-phosphate) by esterifying an acyl-group to the sn-2 position of the glycerol backbone. PA is then transferred to the inner mitochondrial membrane to continue cardiolipin synthesis. Fourth, magnesium-dependent phosphatidate cytidylyltransferase catalyzes the conversion of PA into CDP-diacylglycerol. Fifth, CDP-diacylglycerol--glycerol-3-phosphate 3-phosphatidyltransferase synthesizes phosphatidylglycerophosphate (PGP). Sixth, phosphatidylglycerophosphatase and protein-tyrosine phosphatase dephosphorylates PGP to form phosphatidylglycerol (PG). Last, cardiolipin synthase catalyzes the synthesis of cardiolipin by transferring a phosphatidyl group from a second CDP-diacylglycerol to PG. It requires a divalent metal cation cofactor.